One subsystem of 1196184.3 (emmamglass/PATHGENN), a genome-scale metabolic model of Listeria monocytogenes serotype 1/2a str. 08-6997: 3 reactions and 5 genes.
The model file names no subsystems; reactions are grouped by the subsystem or pathway that their identifiers have in BiGG, VMH, KEGG or MetaCyc, so a group may be only a fragment of its pathway.
Identifiers like lmn:LM5578_2314 are KEGG genes, often of other species, which seem to stand in for this genome's matching genes.

1. R08911, EC 5.1.3.-
   Butirosin B <-> Butirosin A  (cytosol)
   Genes: ag:BAE07069

2. FMNH2:NAD+ oxidoreductase, EC 1.5.1.-, 1.5.1.29, 1.5.1.39
   FMNH2 + NAD <-> NADH + FMN + H+  (cytosol)
   Genes: lmn:LM5578_2314

3. FMN reductase, EC 1.5.1.-, 1.5.1.29, 1.5.1.38
   NADPH + FMN + H+ <-> NADP + FMNH2  (cytosol)
   Genes: lmn:LM5578_2314 or lmr:LMR479A_0316 or lmo:lmo2351 or lmn:LM5578_1017

Subsystem: Butirosin and neomycin biosynthesis